ecModel (SysBioChalmers/EnzymeConstrained_humanModels): Metabolism of xenobiotics by cytochrome P450 (part 2 of 2)
Organism: Homo sapiens
261 reactions and 36 genes.

reaction | equation | compartment | EC | gene rule | PMID
arm_HMR_7059: (arm) | 4-(n-nitrosomethylamino)-1-(3-pyridyl)-1-butanone + H+ + NADPH → pmet_HMR_7059 | cytosol | - | CBR1 or CBR3 or AKR1C1 or AKR1C3 | -
HMR_7059No1: (No1) | 1.5518e-06 prot_P16152 [extracellular] + pmet_HMR_7059 [cytosol] → 4-(methylnitrosamino)-1-(3-pyridyl)-1-butanol [cytosol] + NADP+ [cytosol] | several | - | CBR1 | -
HMR_7065No1: (No1) | 4-(methylnitrosamino)-1-(3-pyridyl)-1-butanol [cytosol] + UDP-glucuronate [cytosol] + 1.9399e-07 prot_P16662 [extracellular] → 4-(methylnitrosamino)-1-(3-pyridyl)-1-butanol glucuronide [cytosol] + UDP [cytosol] | several | - | UGT2B7 | -
HMR_7066No1: (No1) | 4-(methylnitrosamino)-1-(3-pyridyl)-1-butanol [cytosol] + UDP-glucuronate [cytosol] + 1.9399e-07 prot_P16662 [extracellular] → NNAL-N-glucuronide [cytosol] + UDP [cytosol] | several | - | UGT2B7 | -
HMR_7059No2: (No2) | 1.5518e-06 prot_O75828 [extracellular] + pmet_HMR_7059 [cytosol] → 4-(methylnitrosamino)-1-(3-pyridyl)-1-butanol [cytosol] + NADP+ [cytosol] | several | - | CBR3 | -
HMR_7059No3: (No3) | 0.00019425 prot_Q04828 [extracellular] + pmet_HMR_7059 [cytosol] → 4-(methylnitrosamino)-1-(3-pyridyl)-1-butanol [cytosol] + NADP+ [cytosol] | several | - | AKR1C1 | -
HMR_7059No4: (No4) | 0.0036075 prot_P42330 [extracellular] + pmet_HMR_7059 [cytosol] → 4-(methylnitrosamino)-1-(3-pyridyl)-1-butanol [cytosol] + NADP+ [cytosol] | several | - | AKR1C3 | -
HMR_7099No1: (No1) | 1,2-dibromoethane [cytosol] + NADPH [cytosol] + O2 [cytosol] + 1.177e-05 prot_P05181 [extracellular] → 2-bromoacetaldehyde [cytosol] + H2O [cytosol] + hydrobromic acid [cytosol] + NADP+ [cytosol] | several | - | CYP2E1 | -
arm_HMR_7100: (arm) | 2-bromoacetaldehyde + GSH → pmet_HMR_7100 | cytosol | - | MGST1 or GSTO2 or GSTP1 or MGST2 or GSTT2 or GSTM3 or MGST3 or GSTO1 or GSTM4 or GSTA4 or GSTK1 or GSTM2 | -
HMR_7100No1: (No1) | 2.0276e-07 prot_P10620 [extracellular] + pmet_HMR_7100 [cytosol] → 2 H+ [cytosol] + hydrobromic acid [cytosol] + S-(formylmethyl)glutathione [cytosol] | several | - | MGST1 | -
HMR_7100No2: (No2) | 2.0276e-07 prot_Q9H4Y5 [extracellular] + pmet_HMR_7100 [cytosol] → 2 H+ [cytosol] + hydrobromic acid [cytosol] + S-(formylmethyl)glutathione [cytosol] | several | - | GSTO2 | -
HMR_7100No3: (No3) | 2.0276e-07 prot_P09211 [extracellular] + pmet_HMR_7100 [cytosol] → 2 H+ [cytosol] + hydrobromic acid [cytosol] + S-(formylmethyl)glutathione [cytosol] | several | - | GSTP1 | -
HMR_7100No4: (No4) | 2.0276e-07 prot_Q99735 [extracellular] + pmet_HMR_7100 [cytosol] → 2 H+ [cytosol] + hydrobromic acid [cytosol] + S-(formylmethyl)glutathione [cytosol] | several | - | MGST2 | -
HMR_7100No5: (No5) | 2.0276e-07 prot_P21266 [extracellular] + pmet_HMR_7100 [cytosol] → 2 H+ [cytosol] + hydrobromic acid [cytosol] + S-(formylmethyl)glutathione [cytosol] | several | - | GSTM3 | -
HMR_7100No6: (No6) | 2.0276e-07 prot_O14880 [extracellular] + pmet_HMR_7100 [cytosol] → 2 H+ [cytosol] + hydrobromic acid [cytosol] + S-(formylmethyl)glutathione [cytosol] | several | - | MGST3 | -
HMR_7100No7: (No7) | 2.0276e-07 prot_P78417 [extracellular] + pmet_HMR_7100 [cytosol] → 2 H+ [cytosol] + hydrobromic acid [cytosol] + S-(formylmethyl)glutathione [cytosol] | several | - | GSTO1 | -
HMR_7100No8: (No8) | 2.0276e-07 prot_Q03013 [extracellular] + pmet_HMR_7100 [cytosol] → 2 H+ [cytosol] + hydrobromic acid [cytosol] + S-(formylmethyl)glutathione [cytosol] | several | - | GSTM4 | -
HMR_7100No9: (No9) | 2.0276e-07 prot_O15217 [extracellular] + pmet_HMR_7100 [cytosol] → 2 H+ [cytosol] + hydrobromic acid [cytosol] + S-(formylmethyl)glutathione [cytosol] | several | - | GSTA4 | -
HMR_7100No10: (No10) | 2.0276e-07 prot_Q9Y2Q3 [extracellular] + pmet_HMR_7100 [cytosol] → 2 H+ [cytosol] + hydrobromic acid [cytosol] + S-(formylmethyl)glutathione [cytosol] | several | - | GSTK1 | -
HMR_7100No11: (No11) | 2.0276e-07 prot_P28161 [extracellular] + pmet_HMR_7100 [cytosol] → 2 H+ [cytosol] + hydrobromic acid [cytosol] + S-(formylmethyl)glutathione [cytosol] | several | - | GSTM2 | -
arm_HMR_7688: (arm) | PAPS + PNP → pmet_HMR_7688 | cytosol | - | SULT1A1 or SULT1A4 or SULT1A3 | -
HMR_7688No1: (No1) | 0.0022401 prot_P50225 [extracellular] + pmet_HMR_7688 [cytosol] → 4-nitrophenyl-sulfate [cytosol] + H+ [cytosol] + PAP [cytosol] | several | - | SULT1A1 | -
HMR_7688No2: (No2) | 0.0022401 prot_P0DMN0 [extracellular] + pmet_HMR_7688 [cytosol] → 4-nitrophenyl-sulfate [cytosol] + H+ [cytosol] + PAP [cytosol] | several | - | SULT1A4 | -
HMR_7688No3: (No3) | 0.0022401 prot_P0DMM9 [extracellular] + pmet_HMR_7688 [cytosol] → 4-nitrophenyl-sulfate [cytosol] + H+ [cytosol] + PAP [cytosol] | several | - | SULT1A3 | -
arm_HMR_9569: (arm) | 4-nitrophenyl-phosphate + H2O → pmet_HMR_9569 | extracellular | - | ALDH3B1 or ACP2 or ACP1 or PXYLP1 or ACP6 or ALDH1A3 | -
HMR_9569No1: (No1) | 5.2411e-06 prot_P43353 + pmet_HMR_9569 → Pi + PNP | extracellular | - | ALDH3B1 | -
HMR_9569No2: (No2) | 1.1574e-06 prot_P11117 + pmet_HMR_9569 → Pi + PNP | extracellular | - | ACP2 | -
HMR_9569No3: (No3) | 1.0767e-06 prot_P24666 + pmet_HMR_9569 → Pi + PNP | extracellular | - | ACP1 | -
HMR_9569No4: (No4) | 2.8607e-07 prot_Q8TE99 + pmet_HMR_9569 → Pi + PNP | extracellular | - | PXYLP1 | -
HMR_9569No5: (No5) | 1.1574e-06 prot_Q9NPH0 + pmet_HMR_9569 → Pi + PNP | extracellular | - | ACP6 | -
HMR_9569No6: (No6) | 5.2411e-06 prot_P47895 + pmet_HMR_9569 → Pi + PNP | extracellular | - | ALDH1A3 | -
HMR_7040 | bromobenzene + H+ + NADPH + O2 → bromobenzene-3,4-oxide + H2O + NADP+ | cytosol | 1.14.14.1 | CYP3A7-CYP3A51P | -
arm_HMR_7041: (arm) | bromobenzene-3,4-oxide + GSH + H+ → pmet_HMR_7041 | cytosol | - | MGST1 or GSTO2 or GSTP1 or MGST2 or GSTT2 or GSTM3 or MGST3 or GSTO1 or GSTM4 or GSTA4 or GSTK1 or GSTM2 | -
HMR_7041No1: (No1) | 2.0276e-07 prot_P10620 [extracellular] + pmet_HMR_7041 [cytosol] → 3,4-dihydro-3-hydroxy-4-S-glutathionyl bromobenzene [cytosol] | several | - | MGST1 | -
HMR_7041No2: (No2) | 2.0276e-07 prot_Q9H4Y5 [extracellular] + pmet_HMR_7041 [cytosol] → 3,4-dihydro-3-hydroxy-4-S-glutathionyl bromobenzene [cytosol] | several | - | GSTO2 | -
HMR_7041No3: (No3) | 2.0276e-07 prot_P09211 [extracellular] + pmet_HMR_7041 [cytosol] → 3,4-dihydro-3-hydroxy-4-S-glutathionyl bromobenzene [cytosol] | several | - | GSTP1 | -
HMR_7041No4: (No4) | 2.0276e-07 prot_Q99735 [extracellular] + pmet_HMR_7041 [cytosol] → 3,4-dihydro-3-hydroxy-4-S-glutathionyl bromobenzene [cytosol] | several | - | MGST2 | -
HMR_7041No5: (No5) | 2.0276e-07 prot_P21266 [extracellular] + pmet_HMR_7041 [cytosol] → 3,4-dihydro-3-hydroxy-4-S-glutathionyl bromobenzene [cytosol] | several | - | GSTM3 | -
HMR_7041No6: (No6) | 2.0276e-07 prot_O14880 [extracellular] + pmet_HMR_7041 [cytosol] → 3,4-dihydro-3-hydroxy-4-S-glutathionyl bromobenzene [cytosol] | several | - | MGST3 | -
HMR_7041No7: (No7) | 2.0276e-07 prot_P78417 [extracellular] + pmet_HMR_7041 [cytosol] → 3,4-dihydro-3-hydroxy-4-S-glutathionyl bromobenzene [cytosol] | several | - | GSTO1 | -
HMR_7041No8: (No8) | 2.0276e-07 prot_Q03013 [extracellular] + pmet_HMR_7041 [cytosol] → 3,4-dihydro-3-hydroxy-4-S-glutathionyl bromobenzene [cytosol] | several | - | GSTM4 | -
HMR_7041No9: (No9) | 2.0276e-07 prot_O15217 [extracellular] + pmet_HMR_7041 [cytosol] → 3,4-dihydro-3-hydroxy-4-S-glutathionyl bromobenzene [cytosol] | several | - | GSTA4 | -
HMR_7041No10: (No10) | 2.0276e-07 prot_Q9Y2Q3 [extracellular] + pmet_HMR_7041 [cytosol] → 3,4-dihydro-3-hydroxy-4-S-glutathionyl bromobenzene [cytosol] | several | - | GSTK1 | -
HMR_7041No11: (No11) | 2.0276e-07 prot_P28161 [extracellular] + pmet_HMR_7041 [cytosol] → 3,4-dihydro-3-hydroxy-4-S-glutathionyl bromobenzene [cytosol] | several | - | GSTM2 | -
HMR_7042No1: (No1) | bromobenzene-3,4-oxide [cytosol] + H2O [cytosol] + 0.00020745 prot_P07099 [extracellular] → bromobenzene-3,4-dihydrodiol [cytosol] | several | - | EPHX1 | -
HMR_7048 | bromobenzene + H+ + NADPH + O2 → bromobenzene-2,3-oxide + H2O + NADP+ | cytosol | 1.14.14.1 | CYP3A7-CYP3A51P | -
HMR_7048_REV: (reversible) | bromobenzene-2,3-oxide + H2O + NADP+ → bromobenzene + H+ + NADPH + O2 | cytosol | 1.14.14.1 | CYP3A7-CYP3A51P | -
arm_HMR_7050: (arm) | bromobenzene-2,3-oxide + GSH + H+ → pmet_HMR_7050 | cytosol | - | MGST1 or GSTO2 or GSTP1 or MGST2 or GSTT2 or GSTM3 or MGST3 or GSTO1 or GSTM4 or GSTA4 or GSTK1 or GSTM2 | -
HMR_7050No1: (No1) | 2.0276e-07 prot_P10620 [extracellular] + pmet_HMR_7050 [cytosol] → 2,3-dihydro-2-S-glutathionyl-3-hydroxy bromobenzene [cytosol] | several | - | MGST1 | -
HMR_7050No2: (No2) | 2.0276e-07 prot_Q9H4Y5 [extracellular] + pmet_HMR_7050 [cytosol] → 2,3-dihydro-2-S-glutathionyl-3-hydroxy bromobenzene [cytosol] | several | - | GSTO2 | -
HMR_7050No3: (No3) | 2.0276e-07 prot_P09211 [extracellular] + pmet_HMR_7050 [cytosol] → 2,3-dihydro-2-S-glutathionyl-3-hydroxy bromobenzene [cytosol] | several | - | GSTP1 | -
HMR_7050No4: (No4) | 2.0276e-07 prot_Q99735 [extracellular] + pmet_HMR_7050 [cytosol] → 2,3-dihydro-2-S-glutathionyl-3-hydroxy bromobenzene [cytosol] | several | - | MGST2 | -
HMR_7050No5: (No5) | 2.0276e-07 prot_P21266 [extracellular] + pmet_HMR_7050 [cytosol] → 2,3-dihydro-2-S-glutathionyl-3-hydroxy bromobenzene [cytosol] | several | - | GSTM3 | -
HMR_7050No6: (No6) | 2.0276e-07 prot_O14880 [extracellular] + pmet_HMR_7050 [cytosol] → 2,3-dihydro-2-S-glutathionyl-3-hydroxy bromobenzene [cytosol] | several | - | MGST3 | -
HMR_7050No7: (No7) | 2.0276e-07 prot_P78417 [extracellular] + pmet_HMR_7050 [cytosol] → 2,3-dihydro-2-S-glutathionyl-3-hydroxy bromobenzene [cytosol] | several | - | GSTO1 | -
HMR_7050No8: (No8) | 2.0276e-07 prot_Q03013 [extracellular] + pmet_HMR_7050 [cytosol] → 2,3-dihydro-2-S-glutathionyl-3-hydroxy bromobenzene [cytosol] | several | - | GSTM4 | -
HMR_7050No9: (No9) | 2.0276e-07 prot_O15217 [extracellular] + pmet_HMR_7050 [cytosol] → 2,3-dihydro-2-S-glutathionyl-3-hydroxy bromobenzene [cytosol] | several | - | GSTA4 | -
HMR_7050No10: (No10) | 2.0276e-07 prot_Q9Y2Q3 [extracellular] + pmet_HMR_7050 [cytosol] → 2,3-dihydro-2-S-glutathionyl-3-hydroxy bromobenzene [cytosol] | several | - | GSTK1 | -
HMR_7050No11: (No11) | 2.0276e-07 prot_P28161 [extracellular] + pmet_HMR_7050 [cytosol] → 2,3-dihydro-2-S-glutathionyl-3-hydroxy bromobenzene [cytosol] | several | - | GSTM2 | -
arm_HMR_6995: (arm) | 4,5-dihydro-4-hydroxy-5-S-glutathionyl-benzo[a]pyrene → pmet_HMR_6995 | cytosol | - | MGST1 or GSTO2 or GSTP1 or MGST2 or GSTT2 or GSTM3 or MGST3 or GSTO1 or GSTM4 or GSTA4 or GSTK1 or GSTM2 | -
HMR_6995No1: (No1) | 2.8935e-08 prot_P10620 [extracellular] + pmet_HMR_6995 [cytosol] → benzo[a]pyrene-4,5-oxide [cytosol] + GSH [cytosol] + H+ [cytosol] | several | - | MGST1 | -
arm_HMR_6995_REV: (reversible) (arm) | benzo[a]pyrene-4,5-oxide + GSH + H+ → pmet_HMR_6995_REV | cytosol | - | MGST1 or GSTO2 or GSTP1 or MGST2 or GSTT2 or GSTM3 or MGST3 or GSTO1 or GSTM4 or GSTA4 or GSTK1 or GSTM2 | -
HMR_6995_REVNo1: (reversible) (No1) | 2.0276e-07 prot_P10620 [extracellular] + pmet_HMR_6995_REV [cytosol] → 4,5-dihydro-4-hydroxy-5-S-glutathionyl-benzo[a]pyrene [cytosol] | several | - | MGST1 | -
HMR_6995_REVNo2: (reversible) (No2) | 2.0276e-07 prot_Q9H4Y5 [extracellular] + pmet_HMR_6995_REV [cytosol] → 4,5-dihydro-4-hydroxy-5-S-glutathionyl-benzo[a]pyrene [cytosol] | several | - | GSTO2 | -
HMR_6995_REVNo3: (reversible) (No3) | 2.0276e-07 prot_P09211 [extracellular] + pmet_HMR_6995_REV [cytosol] → 4,5-dihydro-4-hydroxy-5-S-glutathionyl-benzo[a]pyrene [cytosol] | several | - | GSTP1 | -
HMR_6995_REVNo4: (reversible) (No4) | 2.0276e-07 prot_Q99735 [extracellular] + pmet_HMR_6995_REV [cytosol] → 4,5-dihydro-4-hydroxy-5-S-glutathionyl-benzo[a]pyrene [cytosol] | several | - | MGST2 | -
HMR_6995_REVNo5: (reversible) (No5) | 2.0276e-07 prot_P21266 [extracellular] + pmet_HMR_6995_REV [cytosol] → 4,5-dihydro-4-hydroxy-5-S-glutathionyl-benzo[a]pyrene [cytosol] | several | - | GSTM3 | -
HMR_6995_REVNo6: (reversible) (No6) | 2.0276e-07 prot_O14880 [extracellular] + pmet_HMR_6995_REV [cytosol] → 4,5-dihydro-4-hydroxy-5-S-glutathionyl-benzo[a]pyrene [cytosol] | several | - | MGST3 | -
HMR_6995_REVNo7: (reversible) (No7) | 2.0276e-07 prot_P78417 [extracellular] + pmet_HMR_6995_REV [cytosol] → 4,5-dihydro-4-hydroxy-5-S-glutathionyl-benzo[a]pyrene [cytosol] | several | - | GSTO1 | -
HMR_6995_REVNo8: (reversible) (No8) | 2.0276e-07 prot_Q03013 [extracellular] + pmet_HMR_6995_REV [cytosol] → 4,5-dihydro-4-hydroxy-5-S-glutathionyl-benzo[a]pyrene [cytosol] | several | - | GSTM4 | -
HMR_6995_REVNo9: (reversible) (No9) | 2.0276e-07 prot_O15217 [extracellular] + pmet_HMR_6995_REV [cytosol] → 4,5-dihydro-4-hydroxy-5-S-glutathionyl-benzo[a]pyrene [cytosol] | several | - | GSTA4 | -
HMR_6995_REVNo10: (reversible) (No10) | 2.0276e-07 prot_Q9Y2Q3 [extracellular] + pmet_HMR_6995_REV [cytosol] → 4,5-dihydro-4-hydroxy-5-S-glutathionyl-benzo[a]pyrene [cytosol] | several | - | GSTK1 | -
HMR_6995_REVNo11: (reversible) (No11) | 2.0276e-07 prot_P28161 [extracellular] + pmet_HMR_6995_REV [cytosol] → 4,5-dihydro-4-hydroxy-5-S-glutathionyl-benzo[a]pyrene [cytosol] | several | - | GSTM2 | -
arm_HMR_7022: (arm) | aflatoxin B1-exo-8,9-epoxide + GSH + H+ → pmet_HMR_7022 | cytosol | - | MGST1 or GSTO2 or GSTP1 or MGST2 or GSTT2 or GSTM3 or MGST3 or GSTO1 or GSTM4 or GSTA4 or GSTK1 or GSTM2 | -
HMR_7022No1: (No1) | 2.0276e-07 prot_P10620 [extracellular] + pmet_HMR_7022 [cytosol] → aflatoxin B1-exo-8,9-epoxide-GSH [cytosol] | several | - | MGST1 | -
HMR_7022No2: (No2) | 2.0276e-07 prot_Q9H4Y5 [extracellular] + pmet_HMR_7022 [cytosol] → aflatoxin B1-exo-8,9-epoxide-GSH [cytosol] | several | - | GSTO2 | -
HMR_7022No3: (No3) | 2.0276e-07 prot_P09211 [extracellular] + pmet_HMR_7022 [cytosol] → aflatoxin B1-exo-8,9-epoxide-GSH [cytosol] | several | - | GSTP1 | -
HMR_7022No4: (No4) | 2.0276e-07 prot_Q99735 [extracellular] + pmet_HMR_7022 [cytosol] → aflatoxin B1-exo-8,9-epoxide-GSH [cytosol] | several | - | MGST2 | -
HMR_7022No5: (No5) | 2.0276e-07 prot_P21266 [extracellular] + pmet_HMR_7022 [cytosol] → aflatoxin B1-exo-8,9-epoxide-GSH [cytosol] | several | - | GSTM3 | -
HMR_7022No6: (No6) | 2.0276e-07 prot_O14880 [extracellular] + pmet_HMR_7022 [cytosol] → aflatoxin B1-exo-8,9-epoxide-GSH [cytosol] | several | - | MGST3 | -
HMR_7022No7: (No7) | 2.0276e-07 prot_P78417 [extracellular] + pmet_HMR_7022 [cytosol] → aflatoxin B1-exo-8,9-epoxide-GSH [cytosol] | several | - | GSTO1 | -
HMR_7022No8: (No8) | 2.0276e-07 prot_Q03013 [extracellular] + pmet_HMR_7022 [cytosol] → aflatoxin B1-exo-8,9-epoxide-GSH [cytosol] | several | - | GSTM4 | -
HMR_7022No9: (No9) | 2.0276e-07 prot_O15217 [extracellular] + pmet_HMR_7022 [cytosol] → aflatoxin B1-exo-8,9-epoxide-GSH [cytosol] | several | - | GSTA4 | -
HMR_7022No10: (No10) | 2.0276e-07 prot_Q9Y2Q3 [extracellular] + pmet_HMR_7022 [cytosol] → aflatoxin B1-exo-8,9-epoxide-GSH [cytosol] | several | - | GSTK1 | -
HMR_7022No11: (No11) | 2.0276e-07 prot_P28161 [extracellular] + pmet_HMR_7022 [cytosol] → aflatoxin B1-exo-8,9-epoxide-GSH [cytosol] | several | - | GSTM2 | -
arm_HMR_7029: (arm) | GSH + trichloroethene → pmet_HMR_7029 | cytosol | - | MGST1 or GSTO2 or GSTP1 or MGST2 or GSTT2 or GSTM3 or MGST3 or GSTO1 or GSTM4 or GSTA4 or GSTK1 or GSTM2 | -
HMR_7029No1: (No1) | 2.0276e-07 prot_P10620 [extracellular] + pmet_HMR_7029 [cytosol] → hydrochloride [cytosol] + S-(1,2-dichlorovinyl)glutathione [cytosol] | several | - | MGST1 | -
HMR_7029No2: (No2) | 2.0276e-07 prot_Q9H4Y5 [extracellular] + pmet_HMR_7029 [cytosol] → hydrochloride [cytosol] + S-(1,2-dichlorovinyl)glutathione [cytosol] | several | - | GSTO2 | -
HMR_7029No3: (No3) | 2.0276e-07 prot_P09211 [extracellular] + pmet_HMR_7029 [cytosol] → hydrochloride [cytosol] + S-(1,2-dichlorovinyl)glutathione [cytosol] | several | - | GSTP1 | -
HMR_7029No4: (No4) | 2.0276e-07 prot_Q99735 [extracellular] + pmet_HMR_7029 [cytosol] → hydrochloride [cytosol] + S-(1,2-dichlorovinyl)glutathione [cytosol] | several | - | MGST2 | -
HMR_7029No5: (No5) | 2.0276e-07 prot_P21266 [extracellular] + pmet_HMR_7029 [cytosol] → hydrochloride [cytosol] + S-(1,2-dichlorovinyl)glutathione [cytosol] | several | - | GSTM3 | -
HMR_7029No6: (No6) | 2.0276e-07 prot_O14880 [extracellular] + pmet_HMR_7029 [cytosol] → hydrochloride [cytosol] + S-(1,2-dichlorovinyl)glutathione [cytosol] | several | - | MGST3 | -
HMR_7029No7: (No7) | 2.0276e-07 prot_P78417 [extracellular] + pmet_HMR_7029 [cytosol] → hydrochloride [cytosol] + S-(1,2-dichlorovinyl)glutathione [cytosol] | several | - | GSTO1 | -
HMR_7029No8: (No8) | 2.0276e-07 prot_Q03013 [extracellular] + pmet_HMR_7029 [cytosol] → hydrochloride [cytosol] + S-(1,2-dichlorovinyl)glutathione [cytosol] | several | - | GSTM4 | -
HMR_7029No9: (No9) | 2.0276e-07 prot_O15217 [extracellular] + pmet_HMR_7029 [cytosol] → hydrochloride [cytosol] + S-(1,2-dichlorovinyl)glutathione [cytosol] | several | - | GSTA4 | -
HMR_7029No10: (No10) | 2.0276e-07 prot_Q9Y2Q3 [extracellular] + pmet_HMR_7029 [cytosol] → hydrochloride [cytosol] + S-(1,2-dichlorovinyl)glutathione [cytosol] | several | - | GSTK1 | -
HMR_7029No11: (No11) | 2.0276e-07 prot_P28161 [extracellular] + pmet_HMR_7029 [cytosol] → hydrochloride [cytosol] + S-(1,2-dichlorovinyl)glutathione [cytosol] | several | - | GSTM2 | -
arm_HMR_7103: (arm) | 1,2-dibromoethane + GSH + H+ → pmet_HMR_7103 | cytosol | - | MGST1 or GSTO2 or GSTP1 or MGST2 or GSTT2 or GSTT2B or GSTM3 or MGST3 or GSTO1 or GSTM4 or GSTA4 or GSTK1 or GSTM2 | -
HMR_7103No1: (No1) | 2.0276e-07 prot_P10620 [extracellular] + pmet_HMR_7103 [cytosol] → glutathione episulfonium ion [cytosol] + 2 hydrobromic acid [cytosol] | several | - | MGST1 | -
HMR_7103No2: (No2) | 2.0276e-07 prot_Q9H4Y5 [extracellular] + pmet_HMR_7103 [cytosol] → glutathione episulfonium ion [cytosol] + 2 hydrobromic acid [cytosol] | several | - | GSTO2 | -
HMR_7103No3: (No3) | 2.0276e-07 prot_P09211 [extracellular] + pmet_HMR_7103 [cytosol] → glutathione episulfonium ion [cytosol] + 2 hydrobromic acid [cytosol] | several | - | GSTP1 | -
HMR_7103No4: (No4) | 2.0276e-07 prot_Q99735 [extracellular] + pmet_HMR_7103 [cytosol] → glutathione episulfonium ion [cytosol] + 2 hydrobromic acid [cytosol] | several | - | MGST2 | -
HMR_7103No5: (No5) | 2.0276e-07 prot_P0CG30 [extracellular] + pmet_HMR_7103 [cytosol] → glutathione episulfonium ion [cytosol] + 2 hydrobromic acid [cytosol] | several | - | GSTT2B | -
HMR_7103No6: (No6) | 2.0276e-07 prot_P21266 [extracellular] + pmet_HMR_7103 [cytosol] → glutathione episulfonium ion [cytosol] + 2 hydrobromic acid [cytosol] | several | - | GSTM3 | -
HMR_7103No7: (No7) | 2.0276e-07 prot_O14880 [extracellular] + pmet_HMR_7103 [cytosol] → glutathione episulfonium ion [cytosol] + 2 hydrobromic acid [cytosol] | several | - | MGST3 | -
HMR_7103No8: (No8) | 2.0276e-07 prot_P78417 [extracellular] + pmet_HMR_7103 [cytosol] → glutathione episulfonium ion [cytosol] + 2 hydrobromic acid [cytosol] | several | - | GSTO1 | -
HMR_7103No9: (No9) | 2.0276e-07 prot_Q03013 [extracellular] + pmet_HMR_7103 [cytosol] → glutathione episulfonium ion [cytosol] + 2 hydrobromic acid [cytosol] | several | - | GSTM4 | -
HMR_7103No10: (No10) | 2.0276e-07 prot_O15217 [extracellular] + pmet_HMR_7103 [cytosol] → glutathione episulfonium ion [cytosol] + 2 hydrobromic acid [cytosol] | several | - | GSTA4 | -
HMR_7103No11: (No11) | 2.0276e-07 prot_Q9Y2Q3 [extracellular] + pmet_HMR_7103 [cytosol] → glutathione episulfonium ion [cytosol] + 2 hydrobromic acid [cytosol] | several | - | GSTK1 | -
HMR_7103No12: (No12) | 2.0276e-07 prot_P28161 [extracellular] + pmet_HMR_7103 [cytosol] → glutathione episulfonium ion [cytosol] + 2 hydrobromic acid [cytosol] | several | - | GSTM2 | -
HMR_6995No2: (No2) | 2.8935e-08 prot_Q9H4Y5 [extracellular] + pmet_HMR_6995 [cytosol] → benzo[a]pyrene-4,5-oxide [cytosol] + GSH [cytosol] + H+ [cytosol] | several | - | GSTO2 | -
HMR_6995No3: (No3) | 2.8935e-08 prot_P09211 [extracellular] + pmet_HMR_6995 [cytosol] → benzo[a]pyrene-4,5-oxide [cytosol] + GSH [cytosol] + H+ [cytosol] | several | - | GSTP1 | -
HMR_6995No4: (No4) | 2.8935e-08 prot_Q99735 [extracellular] + pmet_HMR_6995 [cytosol] → benzo[a]pyrene-4,5-oxide [cytosol] + GSH [cytosol] + H+ [cytosol] | several | - | MGST2 | -
HMR_6995No5: (No5) | 2.8935e-08 prot_P21266 [extracellular] + pmet_HMR_6995 [cytosol] → benzo[a]pyrene-4,5-oxide [cytosol] + GSH [cytosol] + H+ [cytosol] | several | - | GSTM3 | -
HMR_6995No6: (No6) | 2.8935e-08 prot_O14880 [extracellular] + pmet_HMR_6995 [cytosol] → benzo[a]pyrene-4,5-oxide [cytosol] + GSH [cytosol] + H+ [cytosol] | several | - | MGST3 | -
HMR_6995No7: (No7) | 2.8935e-08 prot_P78417 [extracellular] + pmet_HMR_6995 [cytosol] → benzo[a]pyrene-4,5-oxide [cytosol] + GSH [cytosol] + H+ [cytosol] | several | - | GSTO1 | -
HMR_6995No8: (No8) | 2.8935e-08 prot_Q03013 [extracellular] + pmet_HMR_6995 [cytosol] → benzo[a]pyrene-4,5-oxide [cytosol] + GSH [cytosol] + H+ [cytosol] | several | - | GSTM4 | -
HMR_6995No9: (No9) | 2.8935e-08 prot_O15217 [extracellular] + pmet_HMR_6995 [cytosol] → benzo[a]pyrene-4,5-oxide [cytosol] + GSH [cytosol] + H+ [cytosol] | several | - | GSTA4 | -
HMR_6995No10: (No10) | 2.8935e-08 prot_Q9Y2Q3 [extracellular] + pmet_HMR_6995 [cytosol] → benzo[a]pyrene-4,5-oxide [cytosol] + GSH [cytosol] + H+ [cytosol] | several | - | GSTK1 | -
HMR_6995No11: (No11) | 2.8935e-08 prot_P28161 [extracellular] + pmet_HMR_6995 [cytosol] → benzo[a]pyrene-4,5-oxide [cytosol] + GSH [cytosol] + H+ [cytosol] | several | - | GSTM2 | -
arm_HMR_6535: (arm) | H2O + hypochlorite → pmet_HMR_6535 | cytosol | - | PRDX6 or PXDN | -
HMR_6535No1: (No1) | 1.3275e-08 prot_P30041 [extracellular] + pmet_HMR_6535 [cytosol] → chloride [cytosol] + H+ [cytosol] + H2O2 [cytosol] | several | - | PRDX6 | -
arm_HMR_6535_REV: (reversible) (arm) | chloride + H+ + H2O2 → pmet_HMR_6535_REV | cytosol | - | PRDX6 or PXDN | -
HMR_6535_REVNo1: (reversible) (No1) | 2.9026e-07 prot_P30041 [extracellular] + pmet_HMR_6535_REV [cytosol] → H2O [cytosol] + hypochlorite [cytosol] | several | - | PRDX6 | -
arm_HMR_6536: (arm) | H+ + hypochlorite + nitrite → pmet_HMR_6536 | cytosol | - | PRDX6 or PXDN | -
HMR_6536No1: (No1) | 1.3275e-08 prot_P30041 [extracellular] + pmet_HMR_6536 [cytosol] → H2O [cytosol] + nitryl-chloride [cytosol] | several | - | PRDX6 | -
arm_HMR_6536_REV: (reversible) (arm) | H2O + nitryl-chloride → pmet_HMR_6536_REV | cytosol | - | PRDX6 or PXDN | -
HMR_6536_REVNo1: (reversible) (No1) | 1.3275e-08 prot_P30041 [extracellular] + pmet_HMR_6536_REV [cytosol] → H+ [cytosol] + hypochlorite [cytosol] + nitrite [cytosol] | several | - | PRDX6 | -
HMR_6536_REVNo2: (reversible) (No2) | 2.0425e-05 prot_Q92626 [extracellular] + pmet_HMR_6536_REV [cytosol] → H+ [cytosol] + hypochlorite [cytosol] + nitrite [cytosol] | several | - | PXDN | -
HMR_6536No2: (No2) | 2.0425e-05 prot_Q92626 [extracellular] + pmet_HMR_6536 [cytosol] → H2O [cytosol] + nitryl-chloride [cytosol] | several | - | PXDN | -
HMR_6535_REVNo2: (reversible) (No2) | 4.5314e-05 prot_Q92626 [extracellular] + pmet_HMR_6535_REV [cytosol] → H2O [cytosol] + hypochlorite [cytosol] | several | - | PXDN | -
HMR_6535No2: (No2) | 2.0425e-05 prot_Q92626 [extracellular] + pmet_HMR_6535 [cytosol] → chloride [cytosol] + H+ [cytosol] + H2O2 [cytosol] | several | - | PXDN | -